Organism: Saccharomyces cerevisiae S288C
Source: YMDB

Reactions of these enzymes among the pathway's metabolites:
1. PA(14:0/16:1(11Z)) + Hydrogen Ion + Cytidine triphosphate => Pyrophosphate + CDP-DG(14:0/16:1(11Z)); enzyme: Phosphatidate cytidylyltransferase (CDS1), Phosphatidate cytidylyltransferase, mitochondrial (TAM41)
2. CDP-DG(14:0/16:1(11Z)) + Glycerol 3-phosphate => PGP(14:0/16:1(11Z)) + Hydrogen Ion + Cytidine monophosphate; enzyme: CDP-diacylglycerol--glycerol-3-phosphate 3-phosphatidyltransferase (PGS1)
3. PGP(14:0/16:1(11Z)) + Water => Phosphate + PG(14:0/16:1(11Z)); enzyme: Phosphatidylglycerophosphatase GEP4, mitochondrial (GEP4)
4. PG(14:0/16:1(11Z)) + CDP-DG(18:1(11Z)/20:1(11Z)) => Cytidine monophosphate + Hydrogen Ion + CL(14:0/16:1(11Z)/18:1(11Z)/20:1(11Z)); enzyme: Cardiolipin synthase (CRD1)
5. CL(14:0/16:1(11Z)/18:1(11Z)/20:1(11Z)) => 1-MLCL(0:0/16:0/16:0/16:0); enzyme: Cld1p (N1P9W4)
6. 2-MLCL(16:0/16:0/16:0/0:0) => CL(14:0/16:1(11Z)/18:1(11Z)/20:1(11Z)); enzyme: Taz1p (N1NWI7)

Proteins:
Probable 1-acyl-sn-glycerol-3-phosphate acyltransferase (SLC1, YDL052C, P33333); Glycerol-3-phosphate O-acyltransferase 1 (GPT1, YBL011W, P32784); Glycerol-3-phosphate O-acyltransferase 2 (GPT2, YKR067W, P36148); Lysophospholipid acyltransferase (ALE1, YOR175C, Q08548); CDP-diacylglycerol--glycerol-3-phosphate 3-phosphatidyltransferase (PGS1, YCL004W, P25578); Phosphatidate cytidylyltransferase (CDS1, YBR029C, P38221); Cardiolipin synthase (CRD1, YDL142C, Q07560); Lipase 5 (TGL5, YOR081C, Q12043); Lipase 4 (TGL4, YKR089C, P36165); Phosphatidylglycerophosphatase GEP4, mitochondrial (GEP4, YHR100C, P38812); Taz1p (N1NWI7); Cld1p (N1P9W4); Mitochondrial distribution and morphology protein 35 (MDM35, YKL053C-A, O60200); Mitochondrial distribution and morphology protein 10 (MDM10, YAL010C, P18409); Maintenance of mitochondrial morphology protein 1 (MMM1, YLL006W, P41800); Mitochondrial distribution and morphology protein 34 (MDM34, YGL219C, P53083); Phosphatidate cytidylyltransferase, mitochondrial (TAM41, YGR046W, P53230); Protein UPS1, mitochondrial (UPS1, YLR193C, Q05776); Lysophosphatidic acid:oleoyl-CoA acyltransferase 1 (LOA1, YPR139C, Q06508); Mitochondrial distribution and morphology protein 12 (MDM12, YOL009C, Q92328)

Metabolites:
Coenzyme A; Glycerol 3-phosphate; Pyrophosphate; LPA(16:0/0:0); Cytidine triphosphate; Palmityl-CoA; Dihydroxyacetone phosphate; Cytidine monophosphate; NADPH; NADP; hexadec-2-enoyl-CoA; palmitoyl-CoA; hydron; water; phosphate; PA(16:0/16:1(9Z)); CL(14:0/16:1(11Z)/18:1(11Z)/20:1(11Z)); 1-MLCL(0:0/16:0/16:0/16:0); 2-MLCL(16:0/16:0/16:0/0:0); CDP-DG(14:0/16:1(11Z)); CDP-DG(18:1(11Z)/20:1(11Z)); PA(14:0/16:1(11Z)); PGP(14:0/16:1(11Z)); PG(14:0/16:1(11Z)); Glycerone phosphate

Pathway: Cardiolipin Biosynthesis CL(14:0/16:1(11Z)/18:1(11Z)/20:1(11Z)) (PW009109)